One subsystem of 2702.194 (emmamglass/Gardnerella_Pangenome), a genome-scale metabolic model of Gardnerella vaginalis: 9 reactions and 8 genes.
The model file names no subsystems; reactions are grouped by the subsystem or pathway that their identifiers have in BiGG, VMH, KEGG or MetaCyc, so a group may be only a fragment of its pathway.
Identifiers like gvh:HMPREF9231_0999 are KEGG genes, often of other species, which seem to stand in for this genome's matching genes.

1. Hydroxyethylthiazole Kinase, EC 2.7.1.50
   4-Methyl-5--2-hydroxyethyl-thiazole + ATP ⇌ 4-Methyl-5--2-phosphoethyl-thiazole + ADP + H+  (cytosol)
   Genes: gvh:HMPREF9231_0999 or gvh:HMPREF9231_0090

2. rxn02485
   Toxopyrimidine → AIR  (cytosol)
   Genes: gvg:HMPREF0421_20627

3. glycine oxidase, EC 1.4.3.19
   Glycine → Iminoglycine + 2 H+  (cytosol)
   Genes: gvg:HMPREF0421_20253

4. Thiamin Hydrolase, EC 3.5.99.2
   Toxopyrimidine + 4-Methyl-5--2-hydroxyethyl-thiazole → H2O + Thiamin  (cytosol)
   Genes: gvg:HMPREF0421_21010

5. Thiamine Pyrophosphokinase, EC 2.7.6.2
   Thiamin + ATP ⇌ AMP + TPP + H+  (cytosol)
   Genes: gvg:HMPREF0421_21167

6. Thiamin Diphosphate Phosphohydrolase, EC 3.6.1.15
   H2O + TPP ⇌ Phosphate + H+ + Thiamine phosphate  (cytosol)
   Genes: psuu:Psuf_007680

7. Rxnqt-4191.D, EC 3.1.3.-, 3.1.3.100, 3.1.3.2
   Thiamine phosphate + H2O → Phosphate + H+ + Thiamin  (cytosol)
   Genes: psuu:Psuf_007680

8. Hydroxymethylpyrimidine Kinase (Phosphorylating), EC 2.7.1.49
   ATP + Toxopyrimidine ⇌ ADP + H+ + 4-Amino-5-phosphomethyl-2-methylpyrimidine  (cytosol)
   Genes: gvg:HMPREF0421_20209

9. Hydroxymethylpyrimidine Phosphokinase, EC 2.7.4.7
   4-Amino-5-phosphomethyl-2-methylpyrimidine + ATP ⇌ 4-Amino-2-methyl-5-diphosphomethylpyrimidine + ADP  (cytosol)
   Genes: gvg:HMPREF0421_20209

Genes: gvg:HMPREF0421_21167, gvh:HMPREF9231_0999, gvh:HMPREF9231_0090, gvg:HMPREF0421_20627, gvg:HMPREF0421_20253, gvg:HMPREF0421_21010, psuu:Psuf_007680, gvg:HMPREF0421_20209

Subsystem: Thiamine metabolism